LC1_DRAFT (liandut/iAL1080_ModelQCer): Pyruvate metabolism
Organism: an organism or community that the file does not name
18 reactions and 19 genes.
The model file names no subsystems; reactions are grouped by the subsystem or pathway that their identifiers have in BiGG, VMH, KEGG or MetaCyc, so a group may be only a fragment of its pathway.

reaction | equation | compartment | EC | gene rule | PMID
AADb | Acetate + ATP <=> Acetyl-adenylate + Diphosphate | cytosol | - | EHJ92232_1 or EHJ92906_1 | -
AADa | Acetyl-adenylate + Coenzyme A <=> Acetyl-CoA + AMP | cytosol | - | EHJ92232_1 or EHJ92906_1 | -
Phosphotransacetylase | Acetyl-CoA + Phosphate <=> Acetyl phosphate + Coenzyme A | cytosol | 2.3.1.8 | EHJ91550_1 or EHJ93309_1 | -
Acetate kinase | Acetate + ATP <=> Acetyl phosphate + ADP | cytosol | 2.7.2.1, 2.7.2.15 | EHJ91549_1 or EHJ93308_1 | -
2-alpha-Hydroxyethylthiamine diphosphate lipoamide | Hydroxy ethyl Thiamin diphosphate + Lipoamide <=> S-Acetyldihydrolipoamide + Thiamine diphosphate | cytosol | - | - | -
Acetyl-CoA synthetase | Acetate + ATP + Coenzyme A => Acetyl-CoA + AMP + Diphosphate | cytosol | 6.2.1.1 | EHJ92232_1 or EHJ92906_1 or EHJ94566_1 | -
Alcohol dehydrogenase (L-lactaldehyde) | L-Lactaldehyde + Nicotinamide adenine dinucleotide <=> H+ + Methylglyoxal + Nicotinamide adenine dinucleotide - reduced | cytosol | 1.1.1.21, 1.1.1.6, 1.1.1.78 | EHJ92122_1 | -
Aldose reductase (acetol) | Acetol cytosol + H+ + Nicotinamide adenine dinucleotide phosphate - reduced => (S)-Propane-1,2-diol + Nicotinamide adenine dinucleotide phosphate | cytosol | - | - | -
D-Lactaldehyde NAD+ oxidoreductase (glutathione-formylating) | Reduced glutathione + D-Lactaldehyde + Nicotinamide adenine dinucleotide <=> H+ + (R)-S-Lactoylglutathione + Nicotinamide adenine dinucleotide - reduced | cytosol | - | EHJ92726_1 | -
D-lactate dehydrogenase | D-Lactate + Nicotinamide adenine dinucleotide <=> H+ + Nicotinamide adenine dinucleotide - reduced + Pyruvate | cytosol | 1.1.1.28 | EHJ94402_1 | -
D3AIBT | D-3-Amino-isobutanoate + Pyruvate <=> 2-Methyl-3-oxopropanoate + L-Alanine | cytosol | - | - | -
Pyruvate flavodoxin oxidoreductase | Coenzyme A + Flavodoxin (oxidized) - obsolete + H+ + Pyruvate => Acetyl-CoA + CO2 + Flavodoxin (reduced) - obsolete | cytosol | 1.2.7.-, 1.2.7.1 | EHJ92263_1 | -
L LACD | 2 Ferricytochrome c C42H52FeN8O6S2 + L-Lactate => 2 Ferrocytochrome c C42H53FeN8O6S2 + Pyruvate | cytosol | - | EHJ91189_1 | -
Sodium transport out via ABC system | ATP [cytosol] + H2O [cytosol] + Sodium [cytosol] => ADP [cytosol] + H+ [cytosol] + Sodium [extracellular space] + Phosphate [cytosol] | several | 3.6.3.15, 3.6.3.7 | EHJ93254_1 | -
Oxaloacetate decarboxylase | H+ + Oxaloacetate => CO2 + Pyruvate | cytosol | 1.1.1.38, 1.1.1.40, 4.1.1.3 | EHJ92135_1 or (EHJ93561_1 and EHJ93562_1) | -
Oxaloacetate decarboxylase sodium pump | H+ [cytosol] + 2 Sodium [cytosol] + Oxaloacetate [cytosol] => CO2 [cytosol] + 2 Sodium [periplasm] + Pyruvate [cytosol] | several | - | EHJ93561_1 and EHJ93562_1 | -
Alcohol dehydrogenase  reverse rxn  acetaldehyde   ethanol | Acetaldehyde + H+ + Nicotinamide adenine dinucleotide - reduced <=> Ethanol + Nicotinamide adenine dinucleotide | cytosol | 1.1.1.1, 1.1.1.71 | EHJ92571_1 or EHJ92726_1 | -
Alcohol dehydrogenase (ethanol) | Ethanol + Nicotinamide adenine dinucleotide <=> Acetaldehyde + H+ + Nicotinamide adenine dinucleotide - reduced | cytosol | 1.1.1.1, 1.1.1.71 | EHJ92726_1 or EHJ92844_1 or EHJ94597_1 | -